Koduru2022 - Lactobacillus plantarum WCFS1  (mifne/co-cultivation-metabolic-atlas): Valine, leucine and isoleucine degradation
Organism: Lactiplantibacillus plantarum WCFS1
11 reactions and 9 genes.

- 3-Methyl-2-oxobutanoate + H+ → 2-methylpropanal + CO2 in the cytoplasm. 3-methyl-2-oxobutanoate decarboxylase (EC 4.1.1.72), encoded by COBRAProtein11.
- (S)-3-Methyl-2-oxopentanoate + H+ → 2-Methylbutanal + CO2 in the cytoplasm. 3-methyl-2-oxopentanoate decarboxylase (EC 4.1.1.72), encoded by COBRAProtein11.
- 4-Methyl-2-oxopentanoate + H+ → 3-methylbutanal + CO2 in the cytoplasm. 4-methyl-2-oxopentanoate decarboxylase (EC 4.1.1.1), encoded by COBRAProtein11.
- Isobutyric acid + NAD+ ⇌ H+ + Isobutyraldehyde + NADH in the cytoplasm. alcohol dehydrogenase (Isobutanol), encoded by COBRAProtein10 or COBRAProtein21.
- 3-Hydroxy-2-methylpropanoate + NAD+ → 2-Methyl-3-oxopropanoate + H+ + NADH in the cytoplasm. 3-hydroxyisobutyrate dehydrogenase, encoded by COBRAProtein430.
- 4-Methyl-2-oxopentanoate + CoA + NAD+ → CO2 + Isovaleryl_CoA + NADH in the cytoplasm. 2 oxoisovalerate dehydrogenase acylating 4 methyl 2 oxopentaoate, encoded by COBRAProtein43 and COBRAProtein44 and COBRAProtein42 and COBRAProtein41. Closed in the default model.
- 3-Methyl-2-oxobutanoate + CoA + NAD+ → CO2 + Isobutyryl_CoA + NADH in the cytoplasm. 2 oxoisovalerate dehydrogenase acylating 3 methyl 2 oxobutanoate (EC 1.2.1.25), encoded by COBRAProtein43 and COBRAProtein44 and COBRAProtein42 and COBRAProtein41. Closed in the default model.
- (S)-3-Methyl-2-oxopentanoate + CoA + NAD+ → 2 Methylbutanoyl CoA + CO2 + NADH in the cytoplasm. 2 oxoisovalerate dehydrogenase acylating 3 methyl 2 oxopentanoate (EC 1.2.1, 1.2.1.25), encoded by COBRAProtein43 and COBRAProtein44 and COBRAProtein42 and COBRAProtein41. Closed in the default model.
- 3-Hydroxyisobutyrate + NAD+ → H+ + (S)-Methylmalonate semialdehyde + NADH in the cytoplasm. 3-hydroxyisobutyrate dehydrogenase (EC 1.1.1.35), encoded by COBRAProtein430.
- L-Glutamate + (S)-Methylmalonate semialdehyde ⇌ L-3-Amino-isobutanoate + 2-Oxoglutarate in the cytoplasm. beta-aminobutyric transaminase, encoded by COBRAProtein18.
- 4-Aminobutanoate + 2-Oxoglutarate → L-Glutamate + Succinic semialdehyde in the cytoplasm. 4-aminobutyrate transaminase (EC 2.6.1.19), encoded by COBRAProtein18.

Genes: COBRAProtein11, COBRAProtein18, COBRAProtein10, COBRAProtein21, COBRAProtein430, COBRAProtein43, COBRAProtein44, COBRAProtein42, COBRAProtein41